# Cardiolipin Biosynthesis CL(10:0/13:0/20:0/22:0) (SMP0177131, PW178823)

Organism: Homo sapiens
Category: Metabolic

## Description
Cardiolipin (CL) is an important component of the inner mitochondrial membrane where it constitutes about 20% of the total lipid composition. It is essential for the optimal function of numerous enzymes that are involved in mitochondrial energy metabolism (Wikipedia). Cardiolipin biosynthesis occurs mainly in the mitochondria, but there also exists an alternative synthesis route for CDP-diacylglycerol that takes place in the endoplasmic reticulum. This second route may supplement this pathway. All membrane-localized enzymes are coloured dark green in the image. First, dihydroxyacetone phosphate (or glycerone phosphate) from glycolysis is used by the cytosolic enzyme glycerol-3-phosphate dehydrogenase [NAD(+)] to synthesize sn-glycerol 3-phosphate. Second, the mitochondrial outer membrane enzyme glycerol-3-phosphate acyltransferase esterifies an acyl-group to the sn-1 position of sn-glycerol 3-phosphate to form 1-acyl-sn-glycerol 3-phosphate (lysophosphatidic acid or LPA). Third, the enzyme 1-acyl-sn-glycerol-3-phosphate acyltransferase converts LPA into phosphatidic acid (PA or 1,2-diacyl-sn-glycerol 3-phosphate) by esterifying an acyl-group to the sn-2 position of the glycerol backbone. PA is then transferred to the inner mitochondrial membrane to continue cardiolipin synthesis. Fourth, magnesium-dependent phosphatidate cytidylyltransferase catalyzes the conversion of PA into CDP-diacylglycerol. Fifth, CDP-diacylglycerol--glycerol-3-phosphate 3-phosphatidyltransferase synthesizes phosphatidylglycerophosphate (PGP). Sixth, phosphatidylglycerophosphatase and protein-tyrosine phosphatase dephosphorylates PGP to form phosphatidylglycerol (PG). Last, cardiolipin synthase catalyzes the synthesis of cardiolipin by transferring a phosphatidyl group from a second CDP-diacylglycerol to PG. It requires a divalent metal cation cofactor.

## Reactions among these elements
1. Dihydroxyacetone phosphate + NADH => Glycerol 3-phosphate + NAD; catalysed by Glycerol-3-phosphate dehydrogenase [NAD(+)], cytoplasmic (GPD1)
2. Decanoyl-CoA + Glycerol 3-phosphate => Coenzyme A + LysoPA(10:0/0:0); catalysed by Glycerol-3-phosphate acyltransferase (GPAM), glycerol-3-phosphate acyltransferase
3. LysoPA(10:0/0:0) + Tridecanoyl-CoA => Coenzyme A + PA(10:0/13:0); catalysed by 1-Acyl-sn-glycerol-3-phosphate acyltransferase epsilon

## Proteins
Glycerol-3-phosphate dehydrogenase [NAD(+)], cytoplasmic (GPD1, P21695); 1-Acyl-sn-glycerol-3-phosphate acyltransferase epsilon (AGPAT5, Q9NUQ2); Phosphatidate cytidylyltransferase 2 (CDS2, O95674); CDP-diacylglycerol--glycerol-3-phosphate 3-phosphatidyltransferase, mitochondrial (PGS1, Q32NB8); Phosphatidylglycerophosphatase and protein-tyrosine phosphatase 1 (PTPMT1, Q8WUK0); Cardiolipin synthase (CRLS1, Q9UJA2); Glycerol-3-phosphate acyltransferase

## Genes in the diagram
GPAM

## Metabolites
CDP-DG(20:0/22:0); Coenzyme A; Cytidine monophosphate; Cytidine triphosphate; Decanoyl-CoA; Dihydroxyacetone phosphate; Glycerol 3-phosphate; Hydrogen Ion; LysoPA(10:0/0:0); NAD; NADH; PA(10:0/13:0); PG(16:0/16:0); Phosphate; Pyrophosphate; Tridecanoyl-CoA; Water

## References
PMID 16678169, PMID 21173190, PMID 22409430, PMID 18238778, PMID 16460752, PMID 24549054, PMID 7772607, PMID 14702039, PMID 17974005